One subsystem of Path2Models BMID000000142461, a genome-scale metabolic model of Mycoplasma gallisepticum NC08_2008.031-4-3P: 3 reactions and 1 gene.
The model assigns no subsystems; reactions are grouped by the KEGG pathway of their KEGG reaction, so a group may be only a fragment of its pathway. Arrows are two-way because the pipeline did not curate directions.

- H(+) + diphosphate(3-) + AMP + L-asparagine zwitterion ⇌ NH4(+) + ATP + L-aspartate(1-) in the intracellular. L-aspartate:ammonia ligase (AMP-forming) (EC 6.3.1.1, 6.3.5.4), encoded by HFMG08NCA_4679.
- NH4(+) + L-aspartate(1-) ⇌ L-asparagine zwitterion + H2O in the intracellular. L-Asparagine amidohydrolase (EC 3.5.1.1, 3.5.1.38, 3.5.5.4), encoded by HFMG08NCA_4679.
- H2O + ATP + L-glutamine zwitterion + L-aspartate(1-) ⇌ H(+) + diphosphate(3-) + AMP + L-asparagine zwitterion + L-glutamate in the intracellular. L-aspartate:L-glutamine amido-ligase (AMP-forming) (EC 6.3.5.4), encoded by HFMG08NCA_4679.

Subsystem: Alanine, aspartate and glutamate metabolism